Clostridium_difficile_BI1_SEED_model (emmamglass/reconstructor): Polycyclic aromatic hydrocarbon degradation
Organism: Clostridioides difficile BI1
3 reactions and 2 genes.
The model file names no subsystems; reactions are grouped by the subsystem or pathway that their identifiers have in BiGG, VMH, KEGG or MetaCyc, so a group may be only a fragment of its pathway.

reaction | equation | compartment | EC | gene rule | PMID
rxn03921_c0: rxn03921 | H2O + NAD + 1-Hydroxy-2-naphthaldehyde ⇌ NADH + 2 H+ + 1-Hydroxy-2-naphthoate | cytosol_0 | 1.2.1.- | fig|699034.5.peg.3250 | -
rxn07609_c0: rxn07609 | H2O + 2-Hydroxy-6-oxo-6-(2-carboxyphenyl)-hexa-2,4-dienoate ⇌ H+ + Oxopent-4-enoate + Phthalate | cytosol_0 | 3.7.1.- | fig|699034.5.peg.3420 | -
rxn03915_c0: 2 formylbenzoate NAD plus oxidoreductase | H2O + NAD + o-Formylbenzoic acid ⇌ NADH + 2 H+ + Phthalate | cytosol_0 | 1.2.1.78 | fig|699034.5.peg.3250 | -

Genes: fig|699034.5.peg.3250, fig|699034.5.peg.3420